Hyphomicrobium-nitrativorans (paromita98/RECONSTRUCTION-OF-GENOME-SCALE-METABOLIC-MODEL): inosine 5'-phosphate degradation
Organism: Hyphomicrobium nitrativorans
13 reactions and 1 gene.

- H2O + NAD + IMP ⇌ H+ + NADH + XMP in the cytosol. IMP:NAD+ oxidoreductase (EC 1.1.1.205, 1.2.1.14), encoded by NC_022997_1_1067365_1068834. KEGG R01130; MetaNetX MNXR100830.
- Phosphate + Adenosine ⇌ Adenine + Ribose 1-phosphate in the cytosol. Adenosine:phosphate alpha-D-ribosyltransferase (EC 2.4.2.1), no gene assigned. KEGG R01561; MetaNetX MNXR103343.
- Phosphate + Deoxyadenosine ⇌ Adenine + deoxyribose-1-phosphate in the cytosol. Deoxyadenosine:orthophosphate ribosyltransferase (EC 2.4.2.1), no gene assigned. KEGG R02557; MetaNetX MNXR103344.
- Phosphate + Deoxyguanosine ⇌ Guanine + deoxyribose-1-phosphate in the cytosol. Deoxyguanosine:orthophosphate ribosyltransferase (EC 2.4.2.1), no gene assigned. KEGG R01969; MetaNetX MNXR103346.
- Phosphate + Guanosine ⇌ Ribose 1-phosphate + Guanine in the cytosol. guanosine:phosphate alpha-D-ribosyltransferase (EC 2.4.2.1), no gene assigned. KEGG R02147; MetaNetX MNXR103345.
- Phosphate + Inosine ⇌ Ribose 1-phosphate + HYXN in the cytosol. inosine:phosphate alpha-D-ribosyltransferase (EC 2.4.2.1), no gene assigned. KEGG R01863; MetaNetX MNXR103347.
- Phosphate + Deoxyinosine ⇌ HYXN + deoxyribose-1-phosphate in the cytosol. Deoxyinosine:orthophosphate ribosyltransferase (EC 2.4.2.1), no gene assigned. KEGG R02748; MetaNetX MNXR103348.
- Phosphate + Deoxyuridine ⇌ Uracil + deoxyribose-1-phosphate in the cytosol. deoxyuridine:orthophosphate 2-deoxy-D-ribosyltransferase (EC 2.4.2.1), no gene assigned. KEGG R02484; MetaNetX MNXR97818.
- Phosphate + Nebularine ⇌ Ribose 1-phosphate + Purine in the cytosol. purine-nucleoside:phosphate ribosyltransferase (EC 2.4.2.1), no gene assigned. KEGG R08368; MetaNetX MNXR103350.
- Phosphate + N-Ribosylnicotinamide → H+ + Ribose 1-phosphate + Nicotinamide in the cytosol. N-Ribosylnicotinamide:orthophosphate ribosyltransferase (EC 2.4.2.1), no gene assigned. KEGG R02294; MetaNetX MNXR103048.
- Phosphate + Nicotinate D-ribonucleoside → H+ + Ribose 1-phosphate + Niacin in the cytosol. Nicotinate D-ribonucleoside:orthophosphate ribosyltransferase (EC 2.4.2.1), no gene assigned. KEGG R02295; MetaNetX MNXR102011.
- Phosphate + Xanthosine → Ribose 1-phosphate + XAN in the cytosol. Xanthosine:orthophosphate ribosyltransferase (EC 2.4.2.1), no gene assigned. KEGG R02297; MetaNetX MNXR103349.
- H2O + NAD + 6-Thioinosine 5'-monophosphate ⇌ H+ + NADH + 6-Thioxanthine 5'-monophosphate in the cytosol. 6-thioinosine 5'-monophosphate:NAD+ oxidoreductase (EC 1.1.1.205, 1.2.1.14), encoded by NC_022997_1_1067365_1068834. KEGG R08240; MetaNetX MNXR95106.